One subsystem of EMBL GEMs Neisseria meningitidis MC58, a genome-scale metabolic model of Neisseria meningitidis MC58: 4 reactions and 3 genes.
The model file names no subsystems; reactions are grouped by the subsystem or pathway that their identifiers have in BiGG, VMH, KEGG or MetaCyc, so a group may be only a fragment of its pathway.

- ATP + Deamino-NAD+ + L-Glutamine + H2O → AMP + L-Glutamate + H+ + NAD+ + Diphosphate in the cytosol. Nicotinate-mononucleotide adenylyltransferase (EC 6.3.5.1), encoded by NP_274382.1.
- H2O + NMN → Phosphate + N Ribosylnicotinamide C11H15N2O5 in the cytosol. Nicotinamide ribonucleotide phosphohydrolase (EC 3.1.3.5), encoded by NP_273997.1 or NP_275007.1.
- ATP + Nicotinate D-ribonucleoside → ADP + H+ + Nicotinate D-ribonucleotide in the cytosol. Nicotinate D-ribonucleotide synthase (ATP) (EC 2.7.1.173), encoded by NP_273997.1 or NP_275007.1.
- H2O + Nicotinate D-ribonucleotide → Phosphate + Nicotinate D-ribonucleoside in the cytosol. 5'-nucleotidase (EC 3.1.3.5), no gene assigned.

Subsystem: NAD Metabolism